Cardiolipin Biosynthesis CL(14:0/i-14:0/15:0/a-25:0) (SMP0202965, PW204658)

Organism: Homo sapiens
Category: Metabolic

Summary
Cardiolipin (CL) is an important component of the inner mitochondrial membrane where it constitutes about 20% of the total lipid composition. It is essential for the optimal function of numerous enzymes that are involved in mitochondrial energy metabolism (Wikipedia). Cardiolipin biosynthesis occurs mainly in the mitochondria, but there also exists an alternative synthesis route for CDP-diacylglycerol that takes place in the endoplasmic reticulum. This second route may supplement this pathway. All membrane-localized enzymes are coloured dark green in the image. First, dihydroxyacetone phosphate (or glycerone phosphate) from glycolysis is used by the cytosolic enzyme glycerol-3-phosphate dehydrogenase [NAD(+)] to synthesize sn-glycerol 3-phosphate. Second, the mitochondrial outer membrane enzyme glycerol-3-phosphate acyltransferase esterifies an acyl-group to the sn-1 position of sn-glycerol 3-phosphate to form 1-acyl-sn-glycerol 3-phosphate (lysophosphatidic acid or LPA). Third, the enzyme 1-acyl-sn-glycerol-3-phosphate acyltransferase converts LPA into phosphatidic acid (PA or 1,2-diacyl-sn-glycerol 3-phosphate) by esterifying an acyl-group to the sn-2 position of the glycerol backbone. PA is then transferred to the inner mitochondrial membrane to continue cardiolipin synthesis. Fourth, magnesium-dependent phosphatidate cytidylyltransferase catalyzes the conversion of PA into CDP-diacylglycerol. Fifth, CDP-diacylglycerol--glycerol-3-phosphate 3-phosphatidyltransferase synthesizes phosphatidylglycerophosphate (PGP). Sixth, phosphatidylglycerophosphatase and protein-tyrosine phosphatase dephosphorylates PGP to form phosphatidylglycerol (PG). Last, cardiolipin synthase catalyzes the synthesis of cardiolipin by transferring a phosphatidyl group from a second CDP-diacylglycerol to PG. It requires a divalent metal cation cofactor.

References
PMID 16678169, PMID 21173190, PMID 22409430, PMID 18238778, PMID 16460752, PMID 24549054, PMID 7772607, PMID 14702039, PMID 17974005